Nucleotide metabolism - Quercus suber (cork oak)
KEGG pathway qsu01232
Organism: Quercus suber (cork oak) (Eukaryotes > Plants > Eudicots > Beech family)
Projected from a reference pathway through KEGG orthologs, so not all of it need apply to this organism.
Class: Pathway map

[Deoxyribonucleotide biosynthesis, ADP/GDP/CDP/UDP => dATP/dGTP/dCTP/dUTP (module M00053, complete in this genome)]
(1) ADP => dADP. dADP + Thioredoxin disulfide + H2O <=> Thioredoxin + ADP (R02017, EC 1.17.4.1). Catalysed by ribonucleoside-diphosphate reductase subunit M1: 112019558, 112027508; ribonucleoside-diphosphate reductase subunit M2: 112005137, 112006271.
(2) dADP <=> dATP. ATP + dADP <=> ADP + dATP (R01137, EC 2.7.4.6). Catalysed by nucleoside-diphosphate kinase: 111990467, 111995047, 112018003.
(3) New starting compound: GDP => dGDP. dGDP + Thioredoxin disulfide + H2O <=> GDP + Thioredoxin (R02019, EC 1.17.4.1). Catalysed by ribonucleoside-diphosphate reductase subunit M1: 112019558, 112027508; ribonucleoside-diphosphate reductase subunit M2: 112005137, 112006271.
(4) dGDP <=> dGTP. ATP + dGDP <=> ADP + dGTP (R01857, EC 2.7.4.6). Catalysed by nucleoside-diphosphate kinase: 111990467, 111995047, 112018003.
(5) New starting compound: CDP => dCDP. dCDP + Thioredoxin disulfide + H2O <=> Thioredoxin + CDP (R02024, EC 1.17.4.1). Catalysed by ribonucleoside-diphosphate reductase subunit M1: 112019558, 112027508; ribonucleoside-diphosphate reductase subunit M2: 112005137, 112006271.
(6) dCDP <=> dCTP. ATP + dCDP <=> ADP + dCTP (R02326, EC 2.7.4.6). Catalysed by nucleoside-diphosphate kinase: 111990467, 111995047, 112018003.
(7) New starting compound: UDP <=> dUDP. dUDP + Thioredoxin disulfide + H2O <=> Thioredoxin + UDP (R02018, EC 1.17.4.1). Catalysed by ribonucleoside-diphosphate reductase subunit M1: 112019558, 112027508; ribonucleoside-diphosphate reductase subunit M2: 112005137, 112006271.
(8) dUDP <=> dUTP. ATP + dUDP <=> ADP + dUTP (R02331, EC 2.7.4.6). Catalysed by nucleoside-diphosphate kinase: 111990467, 111995047, 112018003.

[Pyrimidine deoxyribonucleotide biosynthesis, UDP => dTTP (module M00938, complete in this genome)]
(1) UDP <=> dUDP. Reaction R02018 (112019558, 112027508, 112005137, 112006271), as in step 7 of module M00053.
(2) dUDP <=> dUTP. Reaction R02331 (111990467, 111995047, 112018003), as in step 8 of module M00053.
(3) dUTP => dUMP. dUTP + H2O <=> dUMP + Diphosphate (R02100, EC 3.6.1.23). Catalysed by dUTP diphosphatase: 112003502, 112026968, 112041182.
(4) dUMP => dTMP. dUMP + 5,10-Methylenetetrahydrofolate <=> Dihydrofolate + dTMP (R02101, EC 2.1.1.45). Catalysed by dihydrofolate reductase / thymidylate synthase: 111986005, 112011045.
(5) dTMP => dTDP. ATP + dTMP <=> ADP + dTDP (R02094, EC 2.7.4.9). Catalysed by dTMP kinase: 112001081, 112021561, 112021668, 112021677.
(6) dTDP <=> dTTP. ATP + dTDP <=> ADP + dTTP (R02093, EC 2.7.4.6). Catalysed by nucleoside-diphosphate kinase: 111990467, 111995047, 112018003.

[Guanine ribonucleotide biosynthesis, IMP => GDP,GTP (module M00050, complete in this genome)]
(1) IMP => Xanthosine 5'-phosphate. IMP + NAD+ + H2O <=> Xanthosine 5'-phosphate + NADH + H+ (R01130, EC 1.1.1.205). Catalysed by IMP dehydrogenase: 111999830, 112005190.
(2) Xanthosine 5'-phosphate => GMP. ATP + Xanthosine 5'-phosphate + Ammonia <=> AMP + Diphosphate + GMP (R01230, EC 6.3.5.2). Catalysed by GMP synthase (glutamine-hydrolysing): 112035249. Alternatively: ATP + Xanthosine 5'-phosphate + L-Glutamine + H2O <=> AMP + Diphosphate + GMP + L-Glutamate (R01231, EC 6.3.5.2). Catalysed by GMP synthase (glutamine-hydrolysing): 112035249.
(3) GMP <=> GDP. ATP + GMP <=> ADP + GDP (R00332, EC 2.7.4.8). Catalysed by guanylate kinase: 112013006, 112019780.
(4) GDP <=> GTP. ATP + GDP <=> ADP + GTP (R00330, EC 2.7.4.6). Catalysed by nucleoside-diphosphate kinase: 111990467, 111995047, 112018003.

[Pyrimidine ribonucleotide biosynthesis, UMP => UDP/UTP,CDP/CTP (module M00052, complete in this genome)]
(1) UMP <=> UDP. ATP + UMP <=> ADP + UDP (R00158, EC 2.7.4.14, 2.7.4.22). Catalysed by uridylate kinase: 112008308; UMP-CMP kinase: 111984130, 112030538.
(2) UDP <=> UTP. ATP + UDP <=> ADP + UTP (R00156, EC 2.7.4.6). Catalysed by nucleoside-diphosphate kinase: 111990467, 111995047, 112018003.
(3) UTP => CTP. ATP + UTP + Ammonia <=> ADP + Orthophosphate + CTP (R00571, EC 6.3.4.2). Catalysed by CTP synthase: 112006369, 112030825, 112034920. Alternatively: ATP + UTP + L-Glutamine + H2O <=> ADP + Orthophosphate + CTP + L-Glutamate (R00573, EC 6.3.4.2). Catalysed by CTP synthase: 112006369, 112030825, 112034920.
(4) CTP <=> CDP. ATP + CDP <=> ADP + CTP (R00570, EC 2.7.4.6). Catalysed by nucleoside-diphosphate kinase: 111990467, 111995047, 112018003.

[Adenine ribonucleotide biosynthesis, IMP => ADP,ATP (module M00049, complete in this genome)]
(1) IMP => N6-(1,2-Dicarboxyethyl)-AMP. GTP + IMP + L-Aspartate <=> GDP + Orthophosphate + N6-(1,2-Dicarboxyethyl)-AMP (R01135, EC 6.3.4.4). Catalysed by adenylosuccinate synthase: 112004934.
(2) N6-(1,2-Dicarboxyethyl)-AMP => AMP. N6-(1,2-Dicarboxyethyl)-AMP <=> Fumarate + AMP (R01083, EC 4.3.2.2). Catalysed by adenylosuccinate lyase: 112011755.
(3) AMP <=> ADP. ATP + AMP <=> 2 ADP (R00127, EC 2.7.4.3). Catalysed by adenylate kinase: 111985121, 112001903, 112017250, 112017544, 112022269, 112029348, 112035531, 112035532, 112035541; adenylate kinase: 112038981.
(4) ADP <=> ATP. ATP + NDP <=> ADP + Nucleoside triphosphate (R00331, EC 2.7.4.6). Catalysed by nucleoside-diphosphate kinase: 111990467, 111995047, 112018003.

[Adenine ribonucleotide degradation, AMP => Urate (module M00958, partly present)]
(1) AMP => IMP. AMP + H2O <=> IMP + Ammonia (R00181, EC 3.5.4.6). Catalysed by AMP deaminase: 111995820, 112005486.
(2) IMP => Inosine. IMP + H2O <=> Inosine + Orthophosphate (R01126, EC 3.1.3.5, 3.1.3.99, 3.1.3.-). Catalysed by 5'/3'-nucleotidase: 112016028, 112028167, 112038129; IMP and pyridine-specific 5'-nucleotidase: 112019689.
(3) From the substrate of step 1: AMP => Adenosine. AMP + H2O <=> Adenosine + Orthophosphate (R00183, EC 3.1.3.5). Catalysed by 5'/3'-nucleotidase: 112016028, 112028167, 112038129.
(4) Adenosine => Inosine. Reaction R01560. No gene is listed for this step.
(5) Inosine <=> Hypoxanthine. Reaction R01863. No gene is listed for this step.
(6) Hypoxanthine => Xanthine. Hypoxanthine + NAD+ + H2O <=> Xanthine + NADH + H+ (R01768, EC 1.17.1.4). Catalysed by xanthine dehydrogenase/oxidase: 112010557. Alternatively: Hypoxanthine + Oxygen + H2O <=> Xanthine + Hydrogen peroxide (R01769, EC 1.17.3.2). Catalysed by xanthine dehydrogenase/oxidase: 112010557.
(7) Xanthine => Urate. Xanthine + NAD+ + H2O <=> Urate + NADH + H+ (R02103, EC 1.17.1.4). Catalysed by xanthine dehydrogenase/oxidase: 112010557. Alternatively: Xanthine + H2O + Oxygen <=> Urate + Hydrogen peroxide (R02107, EC 1.17.3.2). Catalysed by xanthine dehydrogenase/oxidase: 112010557.

[Further reactions]
* GMP => Guanosine. GMP + H2O <=> Guanosine + Orthophosphate (R01227, EC 3.1.3.5). Catalysed by 5'/3'-nucleotidase: 112016028, 112028167, 112038129.
* ADP => AMP. ADP + H2O <=> AMP + Orthophosphate (R00122, EC 3.6.1.5). Catalysed by apyrase: 111988646, 112033090, 112038136; apyrase: 112016114.
* Adenine <=> AMP. AMP + Diphosphate <=> Adenine + 5-Phospho-alpha-D-ribose 1-diphosphate (R00190, EC 2.4.2.7). Catalysed by adenine phosphoribosyltransferase: 111986634, 111997995, 112023197, 112027152.
* Hypoxanthine => IMP. IMP + Diphosphate <=> Hypoxanthine + 5-Phospho-alpha-D-ribose 1-diphosphate (R01132, EC 2.4.2.8). Catalysed by hypoxanthine phosphoribosyltransferase: 112014734.
* GDP => GMP. GDP + H2O <=> GMP + Orthophosphate (R00328, EC 3.6.1.5, 3.6.1.6). Catalysed by apyrase: 111988646, 112033090, 112038136; ectonucleoside triphosphate diphosphohydrolase 5/6: 112014063; apyrase: 112016114.
* dGMP => Deoxyguanosine. dGMP + H2O <=> Deoxyguanosine + Orthophosphate (R01968, EC 3.1.3.5, 3.1.3.89). Catalysed by 5'/3'-nucleotidase: 112016028, 112028167, 112038129; 5'-deoxynucleotidase: 112007573, 112010140.
* Guanine => GMP. GMP + Diphosphate <=> Guanine + 5-Phospho-alpha-D-ribose 1-diphosphate (R01229, EC 2.4.2.8). Catalysed by hypoxanthine phosphoribosyltransferase: 112014734.
* dGMP <=> dGDP. ATP + dGMP <=> ADP + dGDP (R02090, EC 2.7.4.8). Catalysed by guanylate kinase: 112013006, 112019780.
* CDP => CMP. CDP + H2O <=> CMP + Orthophosphate (R00514, EC 3.6.1.5). Catalysed by apyrase: 111988646, 112033090, 112038136; apyrase: 112016114.
* Uracil => UMP. UMP + Diphosphate <=> Uracil + 5-Phospho-alpha-D-ribose 1-diphosphate (R00966, EC 2.4.2.9). Catalysed by uracil phosphoribosyltransferase: 111986760.
* UMP => Uridine. UMP + H2O <=> Uridine + Orthophosphate (R00963, EC 3.1.3.5). Catalysed by 5'/3'-nucleotidase: 112016028, 112028167, 112038129.
* Uridine => UMP. ATP + Uridine <=> ADP + UMP (R00964, EC 2.7.1.48). Catalysed by uridine kinase: 111985646, 111991930, 111992151, 111997946, 112035544.
* Uridine => UMP. GTP + Uridine <=> GDP + UMP (R00968, EC 2.7.1.48). Catalysed by uridine kinase: 111985646, 111991930, 111992151, 111997946, 112035544.
* Uridine => Uracil. Uridine + H2O <=> Uracil + D-Ribose (R01080, EC 3.2.2.3). Catalysed by uridine nucleosidase: 111984559, 111984586, 111998117, 112011021, 112021184.
* CMP => Cytidine. CMP + H2O <=> Cytidine + Orthophosphate (R00511, EC 3.1.3.5, 3.1.3.91). Catalysed by 5'/3'-nucleotidase: 112016028, 112028167, 112038129; 7-methylguanosine nucleotidase: 111983684.
* Cytidine => CMP. ATP + Cytidine <=> ADP + CMP (R00513, EC 2.7.1.48). Catalysed by uridine kinase: 111985646, 111991930, 111992151, 111997946, 112035544.
* CMP <=> CDP. ATP + CMP <=> ADP + CDP (R00512, EC 2.7.4.14). Catalysed by UMP-CMP kinase: 111984130, 112030538.
* Cytidine => CMP. GTP + Cytidine <=> GDP + CMP (R00517, EC 2.7.1.48). Catalysed by uridine kinase: 111985646, 111991930, 111992151, 111997946, 112035544.
* Cytidine => Uridine. Cytidine + H2O <=> Uridine + Ammonia (R01878, EC 3.5.4.5). Catalysed by cytidine deaminase: 111997343.
* dCTP => dCMP. dCTP + H2O <=> dCMP + Diphosphate (R01668, EC 3.6.1.12). Catalysed by dCTP diphosphatase: 111987019, 112009978, 112011113, 112021061, 112026408, 112033465, 112033471, 112033473.
* dCMP => dUMP. dCMP + H2O <=> dUMP + Ammonia (R01663, EC 3.5.4.12). Catalysed by dCMP deaminase: 112006481.
* dUMP => dUDP. ATP + dUMP <=> ADP + dUDP (R02098, EC 2.7.4.9). Catalysed by dTMP kinase: 112001081, 112021561, 112021668, 112021677.
* dUMP => Deoxyuridine. dUMP + H2O <=> Deoxyuridine + Orthophosphate (R02102, EC 3.1.3.5, 3.1.3.89). Catalysed by 5'/3'-nucleotidase: 112016028, 112028167, 112038129; 5'-deoxynucleotidase: 112007573, 112010140.
* Deoxyuridine => dUMP. ATP + Deoxyuridine <=> ADP + dUMP (R02099, EC 2.7.1.21). Catalysed by thymidine kinase: 111995596, 112013876, 112027891, 112028513.
* dCMP => Deoxycytidine. dCMP + H2O <=> Deoxycytidine + Orthophosphate (R01664, EC 3.1.3.5, 3.1.3.89). Catalysed by 5'/3'-nucleotidase: 112016028, 112028167, 112038129; 5'-deoxynucleotidase: 112007573, 112010140.
* dCMP <=> dCDP. ATP + dCMP <=> ADP + dCDP (R01665, EC 2.7.4.14). Catalysed by UMP-CMP kinase: 111984130, 112030538.
* Deoxycytidine => Deoxyuridine. Deoxycytidine + H2O <=> Deoxyuridine + Ammonia (R02485, EC 3.5.4.5). Catalysed by cytidine deaminase: 111997343.
* dTMP => Thymidine. dTMP + H2O <=> Thymidine + Orthophosphate (R01569, EC 3.1.3.5, 3.1.3.89). Catalysed by 5'/3'-nucleotidase: 112016028, 112028167, 112038129; 5'-deoxynucleotidase: 112007573, 112010140.
* Thymidine => dTMP. ATP + Thymidine <=> ADP + dTMP (R01567, EC 2.7.1.21). Catalysed by thymidine kinase: 111995596, 112013876, 112027891, 112028513.
* dTDP => dTMP. dTDP + H2O <=> dTMP + Orthophosphate (R02092, EC 3.6.1.5). Catalysed by apyrase: 111988646, 112033090, 112038136; apyrase: 112016114.
* dTTP => dTDP. dTTP + H2O <=> dTDP + Orthophosphate (R02095, EC 3.6.1.5). Catalysed by apyrase: 111988646, 112033090, 112038136; apyrase: 112016114.
* dTTP => dTMP. dTTP + H2O <=> dTMP + Diphosphate (R11323, EC 3.6.1.9). Catalysed by ectonucleotide pyrophosphatase/phosphodiesterase family member 1/3: 112025644.
* Adenosine <=> AMP. ATP + Adenosine <=> ADP + AMP (R00185, EC 2.7.1.20). Catalysed by adenosine kinase: 112019451, 112025123, 112025304.
* Xanthine => Xanthosine 5'-phosphate. Xanthosine 5'-phosphate + Diphosphate <=> Xanthine + 5-Phospho-alpha-D-ribose 1-diphosphate (R02142, EC 2.4.2.8). Catalysed by hypoxanthine phosphoribosyltransferase: 112014734.
* Xanthosine 5'-phosphate => Xanthosine. Xanthosine 5'-phosphate + H2O <=> Xanthosine + Orthophosphate (R02719, EC 3.1.3.5). Catalysed by 5'/3'-nucleotidase: 112016028, 112028167, 112038129.
* ATP => ADP. ATP + H2O <=> ADP + Orthophosphate (R00086, EC 3.6.1.15, 3.6.1.5). Catalysed by apyrase: 111988646, 112033090, 112038136; nucleoside-triphosphatase: 112005484; apyrase: 112016114.
* ATP => AMP. ATP + H2O <=> AMP + Diphosphate (R00087, EC 3.6.1.9). Catalysed by ectonucleotide pyrophosphatase/phosphodiesterase family member 1/3: 112025644.
* GTP => GDP. GTP + H2O <=> GDP + Orthophosphate (R00335, EC 3.6.1.5). Catalysed by apyrase: 111988646, 112033090, 112038136; apyrase: 112016114.
* GTP => GMP. GTP + H2O <=> GMP + Diphosphate (R00426, EC 3.6.1.9). Catalysed by ectonucleotide pyrophosphatase/phosphodiesterase family member 1/3: 112025644.
* UTP => UDP. UTP + H2O <=> UDP + Orthophosphate (R00159, EC 3.6.1.5). Catalysed by apyrase: 111988646, 112033090, 112038136; apyrase: 112016114.
* UTP => UMP. UTP + H2O <=> UMP + Diphosphate (R00662, EC 3.6.1.9). Catalysed by ectonucleotide pyrophosphatase/phosphodiesterase family member 1/3: 112025644.
* CTP => CMP. CTP + H2O <=> CMP + Diphosphate (R00515, EC 3.6.1.9). Catalysed by ectonucleotide pyrophosphatase/phosphodiesterase family member 1/3: 112025644.
* CTP => CDP. CTP + H2O <=> CDP + Orthophosphate (R00569, EC 3.6.1.5). Catalysed by apyrase: 111988646, 112033090, 112038136; apyrase: 112016114.
* XTP => Xanthosine 5'-phosphate. XTP + H2O <=> Xanthosine 5'-phosphate + Diphosphate (R02720, EC 3.6.1.66). Catalysed by XTP/dITP diphosphohydrolase: 112029651, 112037852.
* dIDP <=> dITP. ATP + dIDP <=> ADP + dITP (R03530, EC 2.7.4.6). Catalysed by nucleoside-diphosphate kinase: 111990467, 111995047, 112018003.
* dITP => 2'-Deoxyinosine 5'-phosphate. dITP + H2O <=> 2'-Deoxyinosine 5'-phosphate + Diphosphate (R03531, EC 3.6.1.66). Catalysed by XTP/dITP diphosphohydrolase: 112029651, 112037852.
* 2'-Deoxyinosine 5'-phosphate => Deoxyinosine. 2'-Deoxyinosine 5'-phosphate + H2O <=> Deoxyinosine + Orthophosphate (R12958, EC 3.1.3.5, 3.1.3.89). Catalysed by 5'/3'-nucleotidase: 112016028, 112028167, 112038129; 5'-deoxynucleotidase: 112007573, 112010140.
* ITP => IDP. ITP + H2O <=> IDP + Orthophosphate (R00719, EC 3.6.1.5). Catalysed by apyrase: 111988646, 112033090, 112038136; apyrase: 112016114.
* IDP <=> ITP. ATP + IDP <=> ADP + ITP (R00722, EC 2.7.4.6). Catalysed by nucleoside-diphosphate kinase: 111990467, 111995047, 112018003.
* IDP => IMP. IDP + H2O <=> IMP + Orthophosphate (R00961, EC 3.6.1.5, 3.6.1.6). Catalysed by apyrase: 111988646, 112033090, 112038136; ectonucleoside triphosphate diphosphohydrolase 5/6: 112014063; apyrase: 112016114.
* dAMP <=> dADP. ATP + dAMP <=> ADP + dADP (R01547, EC 2.7.4.3). Catalysed by adenylate kinase: 111985121, 112001903, 112017250, 112017544, 112022269, 112029348, 112035531, 112035532, 112035541; adenylate kinase: 112038981.
* dAMP => Deoxyadenosine. dAMP + H2O <=> Deoxyadenosine + Orthophosphate (R02088, EC 3.1.3.5, 3.1.3.89). Catalysed by 5'/3'-nucleotidase: 112016028, 112028167, 112038129; 5'-deoxynucleotidase: 112007573, 112010140.

[Modules complete in this genome]
* Adenine ribonucleotide biosynthesis, IMP => ADP,ATP (M00049)
* Guanine ribonucleotide biosynthesis, IMP => GDP,GTP (M00050)
* Pyrimidine ribonucleotide biosynthesis, UMP => UDP/UTP,CDP/CTP (M00052)
* Deoxyribonucleotide biosynthesis, ADP/GDP/CDP/UDP => dATP/dGTP/dCTP/dUTP (M00053)
* Pyrimidine deoxyribonucleotide biosynthesis, UDP => dTTP (M00938)
